# Nucleotide metabolism - Candidatus Planktophila vernalis
KEGG pathway pvn01232
Organism: Candidatus Planktophila vernalis (Prokaryotes > Bacteria > Actinomycetota > Planktophila)
Genes are placed on KEGG's reference pathway by orthology. The organism may not use every step.
Class: Pathway map

## Guanine ribonucleotide biosynthesis, IMP => GDP,GTP (module M00050, complete in this genome)
1) IMP => Xanthosine 5'-phosphate. IMP + NAD+ + H2O <=> Xanthosine 5'-phosphate + NADH + H+ (R01130, EC 1.1.1.205). Catalysed by IMP dehydrogenase: A7sIIA15_05880, A7sIIA15_05885.
2) Xanthosine 5'-phosphate => GMP. ATP + Xanthosine 5'-phosphate + Ammonia <=> AMP + Diphosphate + GMP (R01230, EC 6.3.5.2). Catalysed by GMP synthase (glutamine-hydrolysing): A7sIIA15_05875. Alternatively: ATP + Xanthosine 5'-phosphate + L-Glutamine + H2O <=> AMP + Diphosphate + GMP + L-Glutamate (R01231, EC 6.3.5.2). Catalysed by GMP synthase (glutamine-hydrolysing): A7sIIA15_05875.
3) GMP <=> GDP. ATP + GMP <=> ADP + GDP (R00332, EC 2.7.4.8). Catalysed by guanylate kinase: A7sIIA15_03470.
4) GDP <=> GTP. ATP + GDP <=> ADP + GTP (R00330, EC 2.7.4.6). Catalysed by nucleoside-diphosphate kinase: A7sIIA15_05165.

## Pyrimidine ribonucleotide biosynthesis, UMP => UDP/UTP,CDP/CTP (module M00052, complete in this genome)
1) UMP <=> UDP. ATP + UMP <=> ADP + UDP (R00158, EC 2.7.4.22). Catalysed by uridylate kinase: A7sIIA15_02445.
2) UDP <=> UTP. ATP + UDP <=> ADP + UTP (R00156, EC 2.7.4.6). Catalysed by nucleoside-diphosphate kinase: A7sIIA15_05165.
3) UTP => CTP. ATP + UTP + Ammonia <=> ADP + Orthophosphate + CTP (R00571, EC 6.3.4.2). Catalysed by CTP synthase: A7sIIA15_03765. Alternatively: ATP + UTP + L-Glutamine + H2O <=> ADP + Orthophosphate + CTP + L-Glutamate (R00573, EC 6.3.4.2). Catalysed by CTP synthase: A7sIIA15_03765.
4) CTP <=> CDP. ATP + CDP <=> ADP + CTP (R00570, EC 2.7.4.6). Catalysed by nucleoside-diphosphate kinase: A7sIIA15_05165.

## Adenine ribonucleotide biosynthesis, IMP => ADP,ATP (module M00049, complete in this genome)
1) IMP => N6-(1,2-Dicarboxyethyl)-AMP. GTP + IMP + L-Aspartate <=> GDP + Orthophosphate + N6-(1,2-Dicarboxyethyl)-AMP (R01135, EC 6.3.4.4). Catalysed by adenylosuccinate synthase: A7sIIA15_00330.
2) N6-(1,2-Dicarboxyethyl)-AMP => AMP. N6-(1,2-Dicarboxyethyl)-AMP <=> Fumarate + AMP (R01083, EC 4.3.2.2). Catalysed by adenylosuccinate lyase: A7sIIA15_00340.
3) AMP <=> ADP. ATP + AMP <=> 2 ADP (R00127, EC 2.7.4.3). Catalysed by adenylate kinase: A7sIIA15_01110.
4) ADP <=> ATP. ATP + NDP <=> ADP + Nucleoside triphosphate (R00331, EC 2.7.4.6). Catalysed by nucleoside-diphosphate kinase: A7sIIA15_05165.

## Deoxyribonucleotide biosynthesis, ADP/GDP/CDP/UDP => dATP/dGTP/dCTP/dUTP (module M00053, partly present)
1) ADP => dADP. dADP + Thioredoxin disulfide + H2O <=> Thioredoxin + ADP (R02017, EC 1.17.4.1). Catalysed by ribonucleoside-diphosphate reductase alpha chain: A7sIIA15_04585.
2) dADP <=> dATP. ATP + dADP <=> ADP + dATP (R01137, EC 2.7.4.6). Catalysed by nucleoside-diphosphate kinase: A7sIIA15_05165.
3) New starting compound: GDP => dGDP. dGDP + Thioredoxin disulfide + H2O <=> GDP + Thioredoxin (R02019, EC 1.17.4.1). Catalysed by ribonucleoside-diphosphate reductase alpha chain: A7sIIA15_04585.
4) dGDP <=> dGTP. ATP + dGDP <=> ADP + dGTP (R01857, EC 2.7.4.6). Catalysed by nucleoside-diphosphate kinase: A7sIIA15_05165.
5) New starting compound: CDP => dCDP. dCDP + Thioredoxin disulfide + H2O <=> Thioredoxin + CDP (R02024, EC 1.17.4.1). Catalysed by ribonucleoside-diphosphate reductase alpha chain: A7sIIA15_04585.
6) dCDP <=> dCTP. ATP + dCDP <=> ADP + dCTP (R02326, EC 2.7.4.6). Catalysed by nucleoside-diphosphate kinase: A7sIIA15_05165.
7) New starting compound: UDP <=> dUDP. dUDP + Thioredoxin disulfide + H2O <=> Thioredoxin + UDP (R02018, EC 1.17.4.1). Catalysed by ribonucleoside-diphosphate reductase alpha chain: A7sIIA15_04585.
8) dUDP <=> dUTP. ATP + dUDP <=> ADP + dUTP (R02331, EC 2.7.4.6). Catalysed by nucleoside-diphosphate kinase: A7sIIA15_05165.

## Pyrimidine deoxyribonucleotide biosynthesis, UDP => dTTP (module M00938, partly present)
1) UDP <=> dUDP. Reaction R02018 (A7sIIA15_04585), as in step 7 of module M00053.
2) dUDP <=> dUTP. Reaction R02331 (A7sIIA15_05165), as in step 8 of module M00053.
3) dUTP => dUMP. dUTP + H2O <=> dUMP + Diphosphate (R02100, EC 3.6.1.23). Catalysed by dUTP diphosphatase: A7sIIA15_02865.
4) dUMP => dTMP. 5,10-Methylenetetrahydrofolate + dUMP + NADPH + H+ <=> Tetrahydrofolate + dTMP + NADP+ (R06613, EC 2.1.1.148). Catalysed by thymidylate synthase (FAD): A7sIIA15_02590.
5) dTMP => dTDP. ATP + dTMP <=> ADP + dTDP (R02094, EC 2.7.4.9). Catalysed by dTMP kinase: A7sIIA15_06745.
6) dTDP <=> dTTP. ATP + dTDP <=> ADP + dTTP (R02093, EC 2.7.4.6). Catalysed by nucleoside-diphosphate kinase: A7sIIA15_05165.

## Further reactions
  Adenosine => Inosine. Adenosine + H2O <=> Inosine + Ammonia (R01560, EC 3.5.4.4). Catalysed by adenosine deaminase: A7sIIA15_05765; purine-nucleoside/S-methyl-5'-thioadenosine phosphorylase / adenosine deaminase: A7sIIA15_04215.
  Inosine <=> Hypoxanthine. Inosine + Orthophosphate <=> Hypoxanthine + alpha-D-Ribose 1-phosphate (R01863, EC 2.4.2.1). Catalysed by purine-nucleoside phosphorylase: A7sIIA15_05725; purine-nucleoside/S-methyl-5'-thioadenosine phosphorylase / adenosine deaminase: A7sIIA15_04215.
  Guanosine <=> Guanine. Guanosine + Orthophosphate <=> Guanine + alpha-D-Ribose 1-phosphate (R02147, EC 2.4.2.1). Catalysed by purine-nucleoside phosphorylase: A7sIIA15_05725; purine-nucleoside/S-methyl-5'-thioadenosine phosphorylase / adenosine deaminase: A7sIIA15_04215.
  Adenine <=> AMP. AMP + Diphosphate <=> Adenine + 5-Phospho-alpha-D-ribose 1-diphosphate (R00190, EC 2.4.2.7). Catalysed by adenine phosphoribosyltransferase: A7sIIA15_03585.
  Hypoxanthine => IMP. IMP + Diphosphate <=> Hypoxanthine + 5-Phospho-alpha-D-ribose 1-diphosphate (R01132, EC 2.4.2.8). Catalysed by hypoxanthine phosphoribosyltransferase: A7sIIA15_00490.
  GMP => IMP. IMP + Ammonia + NADP+ <=> GMP + NADPH + H+ (R01134, EC 1.7.1.7). Catalysed by GMP reductase: A7sIIA15_00180.
  dGTP => Deoxyguanosine. dGTP + H2O <=> Deoxyguanosine + Triphosphate (R01856, EC 3.1.5.1). Catalysed by dGTPase: A7sIIA15_02100.
  Deoxyguanosine <=> Guanine. Deoxyguanosine + Orthophosphate <=> Guanine + 2-Deoxy-D-ribose 1-phosphate (R01969, EC 2.4.2.1). Catalysed by purine-nucleoside phosphorylase: A7sIIA15_05725.
  Guanine => GMP. GMP + Diphosphate <=> Guanine + 5-Phospho-alpha-D-ribose 1-diphosphate (R01229, EC 2.4.2.8). Catalysed by hypoxanthine phosphoribosyltransferase: A7sIIA15_00490.
  dGMP <=> dGDP. ATP + dGMP <=> ADP + dGDP (R02090, EC 2.7.4.8). Catalysed by guanylate kinase: A7sIIA15_03470.
  Uracil => UMP. UMP + Diphosphate <=> Uracil + 5-Phospho-alpha-D-ribose 1-diphosphate (R00966, EC 2.4.2.9). Catalysed by uracil phosphoribosyltransferase: A7sIIA15_00230; pyrimidine operon attenuation protein / uracil phosphoribosyltransferase: A7sIIA15_03430.
  Cytidine => Uridine. Cytidine + H2O <=> Uridine + Ammonia (R01878, EC 3.5.4.5). Catalysed by cytidine deaminase: A7sIIA15_05775.
  dUMP => dUDP. ATP + dUMP <=> ADP + dUDP (R02098, EC 2.7.4.9). Catalysed by dTMP kinase: A7sIIA15_06745.
  Deoxyuridine => dUMP. ATP + Deoxyuridine <=> ADP + dUMP (R02099, EC 2.7.1.21). Catalysed by thymidine kinase: A7sIIA15_03575.
  Deoxycytidine => Deoxyuridine. Deoxycytidine + H2O <=> Deoxyuridine + Ammonia (R02485, EC 3.5.4.5). Catalysed by cytidine deaminase: A7sIIA15_05775.
  dCTP => dUTP. dCTP + H2O <=> dUTP + Ammonia (R02325, EC 3.5.4.13). Catalysed by dCTP deaminase: A7sIIA15_06855.
  Thymidine => dTMP. ATP + Thymidine <=> ADP + dTMP (R01567, EC 2.7.1.21). Catalysed by thymidine kinase: A7sIIA15_03575.
  Thymidine <=> Thymine. Thymidine + Orthophosphate <=> Thymine + 2-Deoxy-D-ribose 1-phosphate (R01570, EC 2.4.2.4). Catalysed by thymidine phosphorylase: A7sIIA15_05770.
  dTTP => dTMP. dTTP + H2O <=> dTMP + Diphosphate (R11323, EC 3.6.1.-). Catalysed by nucleoside triphosphate pyrophosphatase: A7sIIA15_05715.
  Adenosine <=> AMP. ATP + Adenosine <=> ADP + AMP (R00185, EC 2.7.1.20). Catalysed by adenosine kinase: A7sIIA15_03150.
  Adenosine <=> Adenine. Adenosine + Orthophosphate <=> Adenine + alpha-D-Ribose 1-phosphate (R01561, EC 2.4.2.1). Catalysed by purine-nucleoside phosphorylase: A7sIIA15_05725; purine-nucleoside/S-methyl-5'-thioadenosine phosphorylase / adenosine deaminase: A7sIIA15_04215.
  Xanthine => Xanthosine 5'-phosphate. Xanthosine 5'-phosphate + Diphosphate <=> Xanthine + 5-Phospho-alpha-D-ribose 1-diphosphate (R02142, EC 2.4.2.8). Catalysed by hypoxanthine phosphoribosyltransferase: A7sIIA15_00490.
  Xanthosine <=> Xanthine. Xanthosine + Orthophosphate <=> Xanthine + alpha-D-Ribose 1-phosphate (R02297, EC 2.4.2.1). Catalysed by purine-nucleoside phosphorylase: A7sIIA15_05725.
  UTP => UMP. UTP + H2O <=> UMP + Diphosphate (R00662, EC 3.6.1.-). Catalysed by nucleoside triphosphate pyrophosphatase: A7sIIA15_05715.
  CTP => CMP. CTP + H2O <=> CMP + Diphosphate (R00515, EC 3.6.1.-). Catalysed by nucleoside triphosphate pyrophosphatase: A7sIIA15_05715.
  XTP => Xanthosine 5'-phosphate. XTP + H2O <=> Xanthosine 5'-phosphate + Diphosphate (R02720, EC 3.6.1.66). Catalysed by XTP/dITP diphosphohydrolase: A7sIIA15_01485.
  dIDP <=> dITP. ATP + dIDP <=> ADP + dITP (R03530, EC 2.7.4.6). Catalysed by nucleoside-diphosphate kinase: A7sIIA15_05165.
  dITP => 2'-Deoxyinosine 5'-phosphate. dITP + H2O <=> 2'-Deoxyinosine 5'-phosphate + Diphosphate (R03531, EC 3.6.1.66). Catalysed by XTP/dITP diphosphohydrolase: A7sIIA15_01485.
  Deoxyinosine <=> Hypoxanthine. Deoxyinosine + Orthophosphate <=> Hypoxanthine + 2-Deoxy-D-ribose 1-phosphate (R02748, EC 2.4.2.1). Catalysed by purine-nucleoside phosphorylase: A7sIIA15_05725.
  IDP <=> ITP. ATP + IDP <=> ADP + ITP (R00722, EC 2.7.4.6). Catalysed by nucleoside-diphosphate kinase: A7sIIA15_05165.
  dAMP <=> dADP. ATP + dAMP <=> ADP + dADP (R01547, EC 2.7.4.3). Catalysed by adenylate kinase: A7sIIA15_01110.
  Deoxyadenosine => Deoxyinosine. Deoxyadenosine + H2O <=> Deoxyinosine + Ammonia (R02556, EC 3.5.4.4). Catalysed by adenosine deaminase: A7sIIA15_05765.
  Deoxyadenosine <=> Adenine. Deoxyadenosine + Orthophosphate <=> Adenine + 2-Deoxy-D-ribose 1-phosphate (R02557, EC 2.4.2.1). Catalysed by purine-nucleoside phosphorylase: A7sIIA15_05725.

## Modules complete in this genome
  Adenine ribonucleotide biosynthesis, IMP => ADP,ATP (M00049)
  Guanine ribonucleotide biosynthesis, IMP => GDP,GTP (M00050)
  Pyrimidine ribonucleotide biosynthesis, UMP => UDP/UTP,CDP/CTP (M00052)
